# Biosynthesis of secondary metabolites - Enterobacter cloacae ECNIH4 (part 3 of 3)
KEGG pathway ecln01110
Organism: Enterobacter cloacae ECNIH4 (Prokaryotes > Bacteria > Enterobacteria > Enterobacter)
Derived from the reference map by orthology, which does not show that the pathway is active here.

## Further reactions
Phosphatidylcholine <=> (9Z,12Z,15Z)-Octadecatrienoic acid. Phosphatidylcholine + H2O <=> 1-Acyl-sn-glycero-3-phosphocholine + (9Z,12Z,15Z)-Octadecatrienoic acid (R07859, EC 3.1.1.4). Catalysed by phospholipase A1/A2: ECNIH4_21825.
Phosphatidylcholine <=> (9Z,12Z,15Z)-Octadecatrienoic acid. Phosphatidylcholine + H2O <=> 2-Acyl-sn-glycero-3-phosphocholine + (9Z,12Z,15Z)-Octadecatrienoic acid (R07860, EC 3.1.1.32). Catalysed by phospholipase A1/A2: ECNIH4_21825.
ADP <=> ATP. ATP + NDP <=> ADP + Nucleoside triphosphate (R00331, EC 2.7.4.6). Catalysed by nucleoside-diphosphate kinase: ECNIH4_06285.
L-Glutamate 5-semialdehyde <=> L-Glutamyl 5-phosphate. L-Glutamate 5-semialdehyde + Orthophosphate + NADP+ <=> L-Glutamyl 5-phosphate + NADPH + H+ (R03313, EC 1.2.1.41). Catalysed by glutamate-5-semialdehyde dehydrogenase: ECNIH4_18320.
N-Acetyl-L-glutamate 5-semialdehyde <=> N-Acetyl-L-glutamate 5-phosphate. N-Acetyl-L-glutamate 5-semialdehyde + Orthophosphate + NADP+ <=> N-Acetyl-L-glutamate 5-phosphate + NADPH + H+ (R03443, EC 1.2.1.38). Catalysed by N-acetyl-gamma-glutamyl-phosphate reductase: ECNIH4_22145.
L-Ornithine <=> Putrescine. L-Ornithine <=> Putrescine + CO2 (R00670, EC 4.1.1.17). Catalysed by ornithine decarboxylase: ECNIH4_04030, ECNIH4_16160.
N-Methylputrescine <=> 1-Methylpyrrolinium. N-Methylputrescine + Oxygen + H+ <=> 1-Methylpyrrolinium + Hydrogen peroxide + Ammonia (R04027, EC 1.4.3.21). Catalysed by primary-amine oxidase: tynA.
S-Adenosylmethioninamine + Putrescine <=> Spermidine. S-Adenosylmethioninamine + Putrescine <=> 5'-Methylthioadenosine + Spermidine (R01920, EC 2.5.1.16). Catalysed by spermidine synthase: ECNIH4_18945.
sn-Glycerol 3-phosphate <=> Glycerone phosphate. sn-Glycerol 3-phosphate + NAD+ <=> Glycerone phosphate + NADH + H+ (R00842, EC 1.1.1.94). Catalysed by glycerol-3-phosphate dehydrogenase (NAD(P)+): ECNIH4_00845.
sn-Glycerol 3-phosphate <=> Glycerone phosphate. sn-Glycerol 3-phosphate + NADP+ <=> Glycerone phosphate + NADPH + H+ (R00844, EC 1.1.1.94). Catalysed by glycerol-3-phosphate dehydrogenase (NAD(P)+): ECNIH4_00845.
sn-Glycerol 3-phosphate <=> Glycerone phosphate. sn-Glycerol 3-phosphate + FAD <=> Glycerone phosphate + FADH2 (R00848, EC 1.1.5.3). Catalysed by glycerol-3-phosphate dehydrogenase: glpD (ECNIH4_01785), ECNIH4_07330; glycerol-3-phosphate dehydrogenase subunit B: ECNIH4_07325; glycerol-3-phosphate dehydrogenase subunit C: glpC (ECNIH4_07320).
sn-Glycerol 3-phosphate <=> 1-Acyl-sn-glycerol 3-phosphate. sn-Glycerol 3-phosphate + Acyl-CoA <=> 1-Acyl-sn-glycerol 3-phosphate + CoA (R00851, EC 2.3.1.15). Catalysed by glycerol-3-phosphate O-acyltransferase: ECNIH4_21320.
sn-Glycerol 3-phosphate <=> 1-Acyl-sn-glycerol 3-phosphate. Acyl phosphate + sn-Glycerol 3-phosphate <=> 1-Acyl-sn-glycerol 3-phosphate + Orthophosphate (R12241, EC 2.3.1.275). Catalysed by acyl phosphate:glycerol-3-phosphate acyltransferase: ECNIH4_03610.
D-Ribulose 5-phosphate <=> D-Xylulose 5-phosphate (R01529, EC 5.1.3.1). Catalysed by ribulose-phosphate 3-epimerase: ECNIH4_01970.
2-Polyprenyl-6-methoxyphenol <=> 2-Polyprenyl-6-methoxy-1,4-benzoquinone. 2-Polyprenyl-6-methoxyphenol + Oxygen <=> 2-Polyprenyl-6-methoxy-1,4-benzoquinone + H2O (R08773, EC 1.14.13.-). Catalysed by 2-octaprenyl-6-methoxyphenol hydroxylase: ECNIH4_04395.
2-Polyprenyl-6-methoxy-1,4-benzoquinone <=> 2-Polyprenyl-3-methyl-6-methoxy-1,4-benzoquinone. 2-Polyprenyl-6-methoxy-1,4-benzoquinone + S-Adenosyl-L-methionine <=> 2-Polyprenyl-3-methyl-6-methoxy-1,4-benzoquinone + S-Adenosyl-L-homocysteine (R08774). Catalysed by demethylmenaquinone methyltransferase / 2-methoxy-6-polyprenyl-1,4-benzoquinol methylase: ubiE.
2-Polyprenyl-3-methyl-6-methoxy-1,4-benzoquinone <=> 2-Polyprenyl-3-methyl-5-hydroxy-6-methoxy-1,4-benzoquinone. 2-Polyprenyl-3-methyl-6-methoxy-1,4-benzoquinone + Reduced acceptor + Oxygen <=> 2-Polyprenyl-3-methyl-5-hydroxy-6-methoxy-1,4-benzoquinone + Acceptor + H2O (R08775, EC 1.14.13.-). Catalysed by 3-demethoxyubiquinol 3-hydroxylase: ubiF.
D-Fructose 6-phosphate <=> D-Fructose 1,6-bisphosphate. ATP + D-Fructose 6-phosphate <=> ADP + D-Fructose 1,6-bisphosphate (R00756, EC 2.7.1.11). Catalysed by 6-phosphofructokinase 1: ECNIH4_22305; 6-phosphofructokinase 2: ECNIH4_13525.
D-Fructose 1,6-bisphosphate <=> Glycerone phosphate + D-Glyceraldehyde 3-phosphate (R01068, EC 4.1.2.13). Catalysed by fructose-bisphosphate aldolase, class II: ECNIH4_04340; fructose-bisphosphate aldolase, class I: ECNIH4_07840.
D-Glyceraldehyde 3-phosphate <=> Glycerone phosphate (R01015, EC 5.3.1.1). Catalysed by triosephosphate isomerase (TIM): ECNIH4_22285.
D-Glyceraldehyde 3-phosphate <=> 3-Phospho-D-glyceroyl phosphate. D-Glyceraldehyde 3-phosphate + Orthophosphate + NAD+ <=> 3-Phospho-D-glyceroyl phosphate + NADH + H+ (R01061, EC 1.2.1.12). Catalysed by glyceraldehyde 3-phosphate dehydrogenase (phosphorylating): ECNIH4_09680, ECNIH4_12105, ECNIH4_13750.
D-Glyceraldehyde 3-phosphate + D-Fructose 6-phosphate <=> D-Erythrose 4-phosphate + D-Xylulose 5-phosphate. D-Fructose 6-phosphate + D-Glyceraldehyde 3-phosphate <=> D-Erythrose 4-phosphate + D-Xylulose 5-phosphate (R01067, EC 2.2.1.1). Catalysed by transketolase: ECNIH4_04325, ECNIH4_06600, ECNIH4_07115, ECNIH4_07120.
D-Glyceraldehyde 3-phosphate + Sedoheptulose 7-phosphate <=> D-Xylulose 5-phosphate + D-Ribose 5-phosphate. Sedoheptulose 7-phosphate + D-Glyceraldehyde 3-phosphate <=> D-Ribose 5-phosphate + D-Xylulose 5-phosphate (R01641, EC 2.2.1.1). Catalysed by transketolase: ECNIH4_04325, ECNIH4_06600, ECNIH4_07115, ECNIH4_07120.
D-Ribose 5-phosphate <=> 5-Phospho-alpha-D-ribose 1-diphosphate. ATP + D-Ribose 5-phosphate <=> AMP + 5-Phospho-alpha-D-ribose 1-diphosphate (R01049, EC 2.7.6.1). Catalysed by ribose-phosphate pyrophosphokinase: ECNIH4_09960.
D-Ribose 5-phosphate <=> D-Ribulose 5-phosphate (R01056, EC 5.3.1.6). Catalysed by ribose 5-phosphate isomerase A: ECNIH4_04365.
D-Glyceraldehyde 3-phosphate + Sedoheptulose 7-phosphate <=> D-Erythrose 4-phosphate + D-Fructose 6-phosphate. Sedoheptulose 7-phosphate + D-Glyceraldehyde 3-phosphate <=> D-Erythrose 4-phosphate + D-Fructose 6-phosphate (R08575, EC 2.2.1.2). Catalysed by transaldolase: ECNIH4_06605, ECNIH4_19475.
D-Fructose 6-phosphate <=> D-Fructose 1,6-bisphosphate. D-Fructose 1,6-bisphosphate + H2O <=> D-Fructose 6-phosphate + Orthophosphate (R00762, EC 3.1.3.11). Catalysed by fructose-1,6-bisphosphatase II: ECNIH4_22265; fructose-1,6-bisphosphatase I: ECNIH4_20460.
L-2-Aminoadipate <=> 2-Oxoadipate. L-2-Aminoadipate + 2-Oxoglutarate <=> 2-Oxoadipate + L-Glutamate (R01939, EC 2.6.1.39). Catalysed by 2-aminoadipate transaminase: ECNIH4_05470.
2-Oxoadipate <=> Glutaryl-CoA. 2-Oxoadipate + CoA + NAD+ <=> Glutaryl-CoA + CO2 + NADH + H+ (R01933, EC 1.2.1.-). Catalysed by dihydrolipoyl dehydrogenase: ECNIH4_19005; 2-oxoglutarate dehydrogenase E2 component (dihydrolipoamide succinyltransferase): ECNIH4_16060.
Indole <=> L-Tryptophan. L-Serine + Indole <=> L-Tryptophan + H2O (R00674, EC 4.2.1.20). Catalysed by tryptophan synthase alpha chain: ECNIH4_10510; tryptophan synthase beta chain: ECNIH4_10515.
S-Adenosyl-L-methionine <=> S-Adenosylmethioninamine. S-Adenosyl-L-methionine + H+ <=> S-Adenosylmethioninamine + CO2 (R00178, EC 4.1.1.50). Catalysed by S-adenosylmethionine decarboxylase: ECNIH4_18950.
Shikimate <=> 3-Dehydroshikimate. Shikimate + PQQ <=> 3-Dehydroshikimate + PQQH2 (R02415, EC 1.1.5.8). Catalysed by quinate dehydrogenase (quinone): ECNIH4_12015.
L-Arginine <=> L-Citrulline. L-Arginine + H2O <=> L-Citrulline + Ammonia (R00552, EC 3.5.3.6). Catalysed by arginine deiminase: ECNIH4_20275.
L-Arginine <=> Agmatine. L-Arginine <=> Agmatine + CO2 (R00566, EC 4.1.1.19). Catalysed by arginine decarboxylase: ECNIH4_04200.
Agmatine <=> Putrescine. Agmatine + H2O <=> Putrescine + Urea (R01157, EC 3.5.3.11). Catalysed by agmatinase: ECNIH4_04235.
Prephenate <=> 3-(4-Hydroxyphenyl)pyruvate. Prephenate + NAD+ <=> 3-(4-Hydroxyphenyl)pyruvate + CO2 + NADH + H+ (R01728, EC 1.3.1.12). Catalysed by chorismate mutase / prephenate dehydrogenase: tyrA.
Isocitrate <=> Oxalosuccinate. Isocitrate + NADP+ <=> Oxalosuccinate + NADPH + H+ (R01899, EC 1.1.1.42). Catalysed by isocitrate dehydrogenase: ECNIH4_13850.
Oxalosuccinate <=> 2-Oxoglutarate. Oxalosuccinate <=> 2-Oxoglutarate + CO2 (R00268, EC 1.1.1.42). Catalysed by isocitrate dehydrogenase: ECNIH4_13850.
(S)-Malate <=> Oxaloacetate. (S)-Malate + Quinone <=> Oxaloacetate + Hydroquinone (R00361, EC 1.1.5.4). Catalysed by malate dehydrogenase (quinone): ECNIH4_07425.
(S)-Malate <=> Fumarate. (S)-Malate <=> Fumarate + H2O (R01082, EC 4.2.1.2). Catalysed by fumarate hydratase D: ECNIH4_13205; fumarate hydratase, class I: ECNIH4_08380, ECNIH4_12915; fumarate hydratase, class II: fumC (ECNIH4_12910).
D-Glucose 1-phosphate <=> alpha-D-Glucose 6-phosphate (R00959, EC 5.4.2.2). Catalysed by phosphoglucomutase: ECNIH4_16170.
alpha-D-Glucose 6-phosphate <=> beta-D-Glucose 6-phosphate (R02739, EC 5.1.3.15, 5.3.1.9). Catalysed by glucose-6-phosphate 1-epimerase: ECNIH4_13755; glucose-6-phosphate isomerase: pgi (ECNIH4_21555).
beta-D-Glucose 6-phosphate <=> D-Glucono-1,5-lactone 6-phosphate. beta-D-Glucose 6-phosphate + NADP+ <=> D-Glucono-1,5-lactone 6-phosphate + NADPH + H+ (R02736, EC 1.1.1.363, 1.1.1.49). Catalysed by glucose-6-phosphate 1-dehydrogenase: ECNIH4_09315.
D-Glucono-1,5-lactone 6-phosphate <=> 6-Phospho-D-gluconate. D-Glucono-1,5-lactone 6-phosphate + H2O <=> 6-Phospho-D-gluconate (R02035, EC 3.1.1.31). Catalysed by 6-phosphogluconolactonase: ECNIH4_15865, ECNIH4_20395.
6-Phospho-D-gluconate <=> D-Ribulose 5-phosphate. 6-Phospho-D-gluconate + NADP+ <=> D-Ribulose 5-phosphate + CO2 + NADPH + H+ (R01528, EC 1.1.1.44). Catalysed by 6-phosphogluconate dehydrogenase: ECNIH4_08095.
6-Phospho-D-gluconate <=> D-Ribulose 5-phosphate. 6-Phospho-D-gluconate + NAD+ <=> D-Ribulose 5-phosphate + CO2 + NADH + H+ (R10221, EC 1.1.1.343). Catalysed by 6-phosphogluconate dehydrogenase: ECNIH4_08095.
beta-D-Glucose 6-phosphate <=> D-Glucono-1,5-lactone 6-phosphate. beta-D-Glucose 6-phosphate + NAD+ <=> D-Glucono-1,5-lactone 6-phosphate + NADH + H+ (R10907, EC 1.1.1.363). Catalysed by glucose-6-phosphate 1-dehydrogenase: ECNIH4_09315.
alpha-D-Glucose 6-phosphate <=> beta-D-Fructose 6-phosphate (R02740, EC 5.3.1.9). Catalysed by glucose-6-phosphate isomerase: pgi.
alpha-D-Glucose 6-phosphate <=> D-Fructose 6-phosphate (R13199, EC 5.3.1.9). Catalysed by glucose-6-phosphate isomerase: pgi.
D-Glucose 1-phosphate <=> D-Glucose 6-phosphate (R08639, EC 5.4.2.2). Catalysed by phosphoglucomutase: ECNIH4_16170.
D-Glucose 6-phosphate <=> D-Glucose. ATP + D-Glucose <=> ADP + D-Glucose 6-phosphate (R00299, EC 2.7.1.2). Catalysed by glucokinase: glk (ECNIH4_06825).
D-Gluconic acid <=> 6-Phospho-D-gluconate. ATP + D-Gluconic acid <=> ADP + 6-Phospho-D-gluconate (R01737, EC 2.7.1.12). Catalysed by gluconokinase: gntK (ECNIH4_21330).
D-Glucose <=> D-Glucono-1,5-lactone. D-Glucose + Ubiquinone <=> D-Glucono-1,5-lactone + Ubiquinol (R06620, EC 1.1.5.2). Catalysed by quinoprotein glucose dehydrogenase: ECNIH4_18930.
D-Glucose 6-phosphate <=> D-Fructose 6-phosphate (R00771, EC 5.3.1.9). Catalysed by glucose-6-phosphate isomerase: pgi.
1D-myo-Inositol 3-phosphate <=> myo-Inositol. 1D-myo-Inositol 3-phosphate + H2O <=> myo-Inositol + Orthophosphate (R01187, EC 3.1.3.25). Catalysed by myo-inositol-1(or 4)-monophosphatase: ECNIH4_06175.
myo-Inositol <=> 2,4,6/3,5-Pentahydroxycyclohexanone. myo-Inositol + NAD+ <=> 2,4,6/3,5-Pentahydroxycyclohexanone + NADH + H+ (R01183, EC 1.1.1.18). Catalysed by myo-inositol 2-dehydrogenase / D-chiro-inositol 1-dehydrogenase: ECNIH4_06380.
Starch <=> D-Glucose 1-phosphate. Starch + Orthophosphate <=> Amylose + D-Glucose 1-phosphate (R02111, EC 2.4.1.1). Catalysed by glycogen phosphorylase: ECNIH4_01780, ECNIH4_01815; 4-alpha-glucanotransferase: malQ (ECNIH4_01820).
Starch <=> Maltose + Dextrin. Starch <=> Dextrin + Maltose (R02112, EC 3.2.1.1). Catalysed by alpha-amylase: malS (ECNIH4_00960), ECNIH4_08550; maltose alpha-D-glucosyltransferase / alpha-amylase: ECNIH4_11975.
Maltodextrin <=> Maltose. Maltodextrin + H2O <=> Maltose (R11262, EC 3.2.1.1). Catalysed by alpha-amylase: malS, ECNIH4_08550; maltose alpha-D-glucosyltransferase / alpha-amylase: ECNIH4_11975.
alpha,alpha-Trehalose <=> D-Glucose. alpha,alpha-Trehalose + H2O <=> 2 D-Glucose (R00010, EC 3.2.1.28). Catalysed by alpha,alpha-trehalase: treF (ECNIH4_01445), treA (ECNIH4_09660).
L-Homoserine <=> O-Succinyl-L-homoserine. Succinyl-CoA + L-Homoserine <=> CoA + O-Succinyl-L-homoserine (R01777, EC 2.3.1.46). Catalysed by homoserine O-succinyltransferase/O-acetyltransferase: ECNIH4_21620.
O-Succinyl-L-homoserine <=> Succinate + L-Cystathionine. O-Succinyl-L-homoserine + L-Cysteine <=> L-Cystathionine + Succinate (R03260, EC 2.5.1.48). Catalysed by cystathionine gamma-synthase: ECNIH4_22190.
Succinate <=> Succinyl-CoA. ATP + Succinate + CoA <=> ADP + Orthophosphate + Succinyl-CoA (R00405, EC 6.2.1.5). Catalysed by succinyl-CoA synthetase alpha subunit: ECNIH4_16050; succinyl-CoA synthetase beta subunit: sucC (ECNIH4_16055).
Succinate <=> Fumarate. Quinone + Succinate <=> Hydroquinone + Fumarate (R02164, EC 1.3.5.1). Catalysed by succinate dehydrogenase flavoprotein subunit: sdhA (ECNIH4_16075); succinate dehydrogenase iron-sulfur subunit: sdhB (ECNIH4_16070); succinate dehydrogenase cytochrome b subunit: sdhC (ECNIH4_16085); succinate dehydrogenase membrane anchor subunit: sdhD (ECNIH4_16080); succinate dehydrogenase flavoprotein subunit: ECNIH4_20850; succinate dehydrogenase iron-sulfur subunit: ECNIH4_20855; succinate dehydrogenase subunit C: ECNIH4_20860; succinate dehydrogenase subunit D: ECNIH4_20865.
L-Threonine <=> Glycine. L-Threonine <=> Glycine + Acetaldehyde (R00751, EC 4.1.2.48). Catalysed by threonine aldolase: ECNIH4_15230.
L-Threonine <=> 2-Oxobutanoate. L-Threonine <=> 2-Oxobutanoate + Ammonia (R00996, EC 4.3.1.19). Catalysed by threonine dehydratase: ECNIH4_03270, ECNIH4_22025.
Fe-coproporphyrin III <=> Coproporphyrin III. Fe-coproporphyrin III + 2 H+ <=> Coproporphyrin III + Fe2+ (R11329, EC 4.99.1.9). Catalysed by protoporphyrin/coproporphyrin ferrochelatase: ECNIH4_17330.
Aminofructose 6-phosphate <=> Iminoerythrose 4-phosphate. Aminofructose 6-phosphate + D-Ribose 5-phosphate <=> Iminoerythrose 4-phosphate + Sedoheptulose 7-phosphate (R06590, EC 2.2.1.1). Catalysed by transketolase: ECNIH4_04325, ECNIH4_06600, ECNIH4_07115, ECNIH4_07120.
Cadaverine <=> 5-Aminopentanal. Cadaverine + H2O + Oxygen <=> 5-Aminopentanal + Ammonia + Hydrogen peroxide (R06740, EC 1.4.3.21). Catalysed by primary-amine oxidase: tynA.
AMP <=> ADP. ATP + AMP <=> 2 ADP (R00127, EC 2.7.4.3). Catalysed by adenylate kinase: adk (ECNIH4_17335).
IMP <=> 1-(5'-Phosphoribosyl)-5-formamido-4-imidazolecarboxamide. IMP + H2O <=> 1-(5'-Phosphoribosyl)-5-formamido-4-imidazolecarboxamide (R01127, EC 3.5.4.10). Catalysed by phosphoribosylaminoimidazolecarboxamide formyltransferase / IMP cyclohydrolase: purH (ECNIH4_01295).
IMP <=> Xanthosine 5'-phosphate. IMP + NAD+ + H2O <=> Xanthosine 5'-phosphate + NADH + H+ (R01130, EC 1.1.1.205). Catalysed by IMP dehydrogenase: ECNIH4_06355.
Xanthosine 5'-phosphate <=> Xanthine. Xanthosine 5'-phosphate + Diphosphate <=> Xanthine + 5-Phospho-alpha-D-ribose 1-diphosphate (R02142, EC 2.4.2.22, 2.4.2.8). Catalysed by hypoxanthine phosphoribosyltransferase: ECNIH4_18925; xanthine phosphoribosyltransferase: ECNIH4_18345.
Xanthosine 5'-phosphate <=> Xanthosine. Xanthosine 5'-phosphate + H2O <=> Xanthosine + Orthophosphate (R02719, EC 3.1.3.5). Catalysed by 5'-nucleotidase: ECNIH4_16235; 5'/3'-nucleotidase: surE (ECNIH4_04980); 5'-nucleotidase / UDP-sugar diphosphatase: ushA (ECNIH4_17310).
Xanthosine <=> Xanthine. Xanthosine + Orthophosphate <=> Xanthine + alpha-D-Ribose 1-phosphate (R02297, EC 2.4.2.1). Catalysed by purine-nucleoside phosphorylase: ECNIH4_06730; purine-nucleoside phosphorylase: deoD (ECNIH4_19635); purine/pyrimidine-nucleoside phosphorylase: ECNIH4_17810.
L-Asparagine <=> L-Aspartate. ATP + L-Aspartate + Ammonia <=> AMP + Diphosphate + L-Asparagine (R00483, EC 6.3.1.1). Catalysed by aspartate--ammonia ligase: ECNIH4_00060.
L-Asparagine <=> L-Aspartate. L-Asparagine + H2O <=> L-Aspartate + Ammonia (R00485, EC 3.5.1.1). Catalysed by L-asparaginase: ansA (ECNIH4_13725); L-asparaginase / beta-aspartyl-peptidase: ECNIH4_15495.
Sulfate <=> Adenylyl sulfate. ATP + Sulfate <=> Diphosphate + Adenylyl sulfate (R00529, EC 2.7.7.4). Catalysed by sulfate adenylyltransferase subunit 1: cysN (ECNIH4_04945); sulfate adenylyltransferase subunit 2: ECNIH4_04940.
L-Asparagine <=> L-Aspartate. ATP + L-Aspartate + L-Glutamine + H2O <=> AMP + Diphosphate + L-Asparagine + L-Glutamate (R00578, EC 6.3.5.4). Catalysed by asparagine synthase (glutamine-hydrolysing): asnB (ECNIH4_16240).
N-Acetylornithine <=> L-Ornithine. N-Acetylornithine + H2O <=> Acetate + L-Ornithine (R00669, EC 3.5.1.16). Catalysed by acetylornithine deacetylase: ECNIH4_22150.
Ethanol <=> Acetaldehyde. Ethanol + NADP+ <=> Acetaldehyde + NADPH + H+ (R00746, EC 1.1.1.2). Catalysed by alcohol/geraniol dehydrogenase (NADP+): ECNIH4_02830.
Ethanol <=> Acetaldehyde. Ethanol + NAD+ <=> Acetaldehyde + NADH + H+ (R00754, EC 1.1.1.1). Catalysed by alcohol dehydrogenase: ECNIH4_16820; S-(hydroxymethyl)glutathione dehydrogenase / alcohol dehydrogenase: ECNIH4_03855, ECNIH4_12025; acetaldehyde dehydrogenase / alcohol dehydrogenase: ECNIH4_10155; alcohol dehydrogenase, propanol-preferring: adhP (ECNIH4_11370).
5-Phosphoribosylamine <=> 5-Phospho-alpha-D-ribose 1-diphosphate. 5-Phosphoribosylamine + Diphosphate + L-Glutamate <=> L-Glutamine + 5-Phospho-alpha-D-ribose 1-diphosphate + H2O (R01072, EC 2.4.2.14). Catalysed by amidophosphoribosyltransferase: ECNIH4_07010.
L-Leucine <=> 4-Methyl-2-oxopentanoate. L-Leucine + 2-Oxoglutarate <=> 4-Methyl-2-oxopentanoate + L-Glutamate (R01090, EC 2.6.1.42). Catalysed by branched-chain amino acid aminotransferase: ECNIH4_22035.
alpha-D-Glucose <=> beta-D-Glucose (R01602, EC 5.1.3.3). Catalysed by aldose 1-epimerase: galM (ECNIH4_15920).
beta-D-Glucose <=> beta-D-Glucose 6-phosphate. ATP + beta-D-Glucose <=> ADP + beta-D-Glucose 6-phosphate (R01600, EC 2.7.1.2). Catalysed by glucokinase: glk.
Apo-[acyl-carrier protein] <=> Acyl-carrier protein. CoA + Apo-[acyl-carrier protein] <=> Adenosine 3',5'-bisphosphate + Acyl-carrier protein (R01625, EC 2.7.8.7). Catalysed by holo-[acyl-carrier protein] synthase: acpS (ECNIH4_06075); enterobactin synthetase component D / holo-[acyl-carrier protein] synthase: ECNIH4_16660.
alpha-D-Glucose <=> alpha-D-Glucose 6-phosphate. ATP + alpha-D-Glucose <=> ADP + alpha-D-Glucose 6-phosphate (R01786, EC 2.7.1.2). Catalysed by glucokinase: glk.
(S)-3-Hydroxybutanoyl-CoA <=> Acetoacetyl-CoA. (S)-3-Hydroxybutanoyl-CoA + NAD+ <=> Acetoacetyl-CoA + NADH + H+ (R01975, EC 1.1.1.35). Catalysed by 3-hydroxyacyl-CoA dehydrogenase / enoyl-CoA hydratase / 3-hydroxybutyryl-CoA epimerase: fadJ (ECNIH4_06905); 3-hydroxyacyl-CoA dehydrogenase / enoyl-CoA hydratase / 3-hydroxybutyryl-CoA epimerase / enoyl-CoA isomerase: fadB (ECNIH4_21670).
N-Acetylornithine <=> N-Acetyl-L-glutamate 5-semialdehyde. N-Acetylornithine + 2-Oxoglutarate <=> N-Acetyl-L-glutamate 5-semialdehyde + L-Glutamate (R02283, EC 2.6.1.11). Catalysed by acetylornithine/N-succinyldiaminopimelate aminotransferase: argD (ECNIH4_02030).
Prunasin <=> Mandelonitrile. Prunasin + H2O <=> Mandelonitrile + D-Glucose (R02558, EC 3.2.1.21). Catalysed by beta-glucosidase: ECNIH4_07700.
(R,R)-Butane-2,3-diol <=> (R)-Acetoin. (R,R)-Butane-2,3-diol + NAD+ <=> (R)-Acetoin + NADH + H+ (R02946, EC 1.1.1.4). Catalysed by meso-butanediol dehydrogenase / (S,S)-butanediol dehydrogenase / diacetyl reductase: ECNIH4_16770.
Prunasin <=> Amygdalin. Prunasin + D-Glucose <=> Amygdalin + H2O (R02985, EC 3.2.1.21). Catalysed by beta-glucosidase: ECNIH4_07700.
(S)-3-Hydroxybutanoyl-CoA <=> Crotonoyl-CoA. (S)-3-Hydroxybutanoyl-CoA <=> Crotonoyl-CoA + H2O (R03026, EC 4.2.1.17). Catalysed by enoyl-CoA hydratase: ECNIH4_12395; 3-hydroxyacyl-CoA dehydrogenase / enoyl-CoA hydratase / 3-hydroxybutyryl-CoA epimerase: fadJ; 3-hydroxyacyl-CoA dehydrogenase / enoyl-CoA hydratase / 3-hydroxybutyryl-CoA epimerase / enoyl-CoA isomerase: fadB.
(S,S)-Butane-2,3-diol <=> (S)-Acetoin. (S,S)-Butane-2,3-diol + NAD+ <=> (S)-Acetoin + NADH + H+ (R03707, EC 1.1.1.76). Catalysed by meso-butanediol dehydrogenase / (S,S)-butanediol dehydrogenase / diacetyl reductase: ECNIH4_16770.
5-Phosphoribosylamine <=> 5'-Phosphoribosylglycinamide. ATP + 5-Phosphoribosylamine + Glycine <=> ADP + Orthophosphate + 5'-Phosphoribosylglycinamide (R04144, EC 6.3.4.13). Catalysed by phosphoribosylamine---glycine ligase: ECNIH4_01290.
5'-Phosphoribosylglycinamide <=> 5'-Phosphoribosyl-N-formylglycinamide. 10-Formyltetrahydrofolate + 5'-Phosphoribosylglycinamide <=> Tetrahydrofolate + 5'-Phosphoribosyl-N-formylglycinamide (R04325, EC 2.1.2.2). Catalysed by phosphoribosylglycinamide formyltransferase 1: purN (ECNIH4_06460).
5'-Phosphoribosyl-N-formylglycinamide <=> 2-(Formamido)-N1-(5'-phosphoribosyl)acetamidine. ATP + 5'-Phosphoribosyl-N-formylglycinamide + L-Glutamine + H2O <=> ADP + Orthophosphate + 2-(Formamido)-N1-(5'-phosphoribosyl)acetamidine + L-Glutamate (R04463, EC 6.3.5.3). Catalysed by phosphoribosylformylglycinamidine synthase: ECNIH4_06115.
2-(Formamido)-N1-(5'-phosphoribosyl)acetamidine <=> Aminoimidazole ribotide. ATP + 2-(Formamido)-N1-(5'-phosphoribosyl)acetamidine <=> ADP + Orthophosphate + Aminoimidazole ribotide (R04208, EC 6.3.3.1). Catalysed by phosphoribosylformylglycinamidine cyclo-ligase: ECNIH4_06465.
Aminoimidazole ribotide <=> 5-Carboxyamino-1-(5-phospho-D-ribosyl)imidazole. ATP + Aminoimidazole ribotide + HCO3- <=> ADP + Orthophosphate + 5-Carboxyamino-1-(5-phospho-D-ribosyl)imidazole (R07404, EC 6.3.4.18). Catalysed by 5-(carboxyamino)imidazole ribonucleotide synthase: ECNIH4_17230.
5-Carboxyamino-1-(5-phospho-D-ribosyl)imidazole <=> 1-(5-Phospho-D-ribosyl)-5-amino-4-imidazolecarboxylate (R07405, EC 5.4.99.18). Catalysed by 5-(carboxyamino)imidazole ribonucleotide mutase: purE (ECNIH4_17225).
1-(5-Phospho-D-ribosyl)-5-amino-4-imidazolecarboxylate <=> 1-(5'-Phosphoribosyl)-5-amino-4-(N-succinocarboxamide)-imidazole. ATP + 1-(5-Phospho-D-ribosyl)-5-amino-4-imidazolecarboxylate + L-Aspartate <=> ADP + Orthophosphate + 1-(5'-Phosphoribosyl)-5-amino-4-(N-succinocarboxamide)-imidazole (R04591, EC 6.3.2.6). Catalysed by phosphoribosylaminoimidazole-succinocarboxamide synthase: ECNIH4_06545.
1-(5'-Phosphoribosyl)-5-amino-4-(N-succinocarboxamide)-imidazole <=> 1-(5'-Phosphoribosyl)-5-amino-4-imidazolecarboxamide. 1-(5'-Phosphoribosyl)-5-amino-4-(N-succinocarboxamide)-imidazole <=> Fumarate + 1-(5'-Phosphoribosyl)-5-amino-4-imidazolecarboxamide (R04559, EC 4.3.2.2). Catalysed by adenylosuccinate lyase: ECNIH4_13875.
1-(5'-Phosphoribosyl)-5-amino-4-imidazolecarboxamide <=> 1-(5'-Phosphoribosyl)-5-formamido-4-imidazolecarboxamide. 10-Formyltetrahydrofolate + 1-(5'-Phosphoribosyl)-5-amino-4-imidazolecarboxamide <=> Tetrahydrofolate + 1-(5'-Phosphoribosyl)-5-formamido-4-imidazolecarboxamide (R04560, EC 2.1.2.3). Catalysed by phosphoribosylaminoimidazolecarboxamide formyltransferase / IMP cyclohydrolase: purH.
5'-Phosphoribosylglycinamide <=> 5'-Phosphoribosyl-N-formylglycinamide. Formate + ATP + 5'-Phosphoribosylglycinamide <=> ADP + Orthophosphate + 5'-Phosphoribosyl-N-formylglycinamide (R06974, EC 6.3.1.21). Catalysed by phosphoribosylglycinamide formyltransferase 2: ECNIH4_09330.
(2S,3S)-3-Hydroxy-2-methylbutanoyl-CoA <=> 2-Methylacetoacetyl-CoA. (2S,3S)-3-Hydroxy-2-methylbutanoyl-CoA + NAD+ <=> 2-Methylacetoacetyl-CoA + NADH + H+ (R04203, EC 1.1.1.35). Catalysed by 3-hydroxyacyl-CoA dehydrogenase / enoyl-CoA hydratase / 3-hydroxybutyryl-CoA epimerase: fadJ; 3-hydroxyacyl-CoA dehydrogenase / enoyl-CoA hydratase / 3-hydroxybutyryl-CoA epimerase / enoyl-CoA isomerase: fadB.
(2S,3S)-3-Hydroxy-2-methylbutanoyl-CoA <=> 2-Methylbut-2-enoyl-CoA. (2S,3S)-3-Hydroxy-2-methylbutanoyl-CoA <=> 2-Methylbut-2-enoyl-CoA + H2O (R04204, EC 4.2.1.17). Catalysed by enoyl-CoA hydratase: ECNIH4_12395; 3-hydroxyacyl-CoA dehydrogenase / enoyl-CoA hydratase / 3-hydroxybutyryl-CoA epimerase: fadJ; 3-hydroxyacyl-CoA dehydrogenase / enoyl-CoA hydratase / 3-hydroxybutyryl-CoA epimerase / enoyl-CoA isomerase: fadB.
2-Octaprenyl-6-methoxy-1,4-benzoquinone <=> 2-Octaprenyl-3-methyl-6-methoxy-1,4-benzoquinone. 2-Octaprenyl-6-methoxy-1,4-benzoquinone + S-Adenosyl-L-methionine <=> 2-Octaprenyl-3-methyl-6-methoxy-1,4-benzoquinone + S-Adenosyl-L-homocysteine (R04990). Catalysed by demethylmenaquinone methyltransferase / 2-methoxy-6-polyprenyl-1,4-benzoquinol methylase: ubiE.
2-Octaprenyl-3-methyl-5-hydroxy-6-methoxy-1,4-benzoquinone <=> Ubiquinone-8. 2-Octaprenyl-3-methyl-5-hydroxy-6-methoxy-1,4-benzoquinone + S-Adenosyl-L-methionine <=> Ubiquinone-8 + S-Adenosyl-L-homocysteine (R05614, EC 2.1.1.64). Catalysed by 2-polyprenyl-6-hydroxyphenyl methylase / 3-demethylubiquinone-9 3-methyltransferase: ECNIH4_07365.
meso-2,3-Butanediol <=> (R)-Acetoin. meso-2,3-Butanediol + NAD+ <=> (R)-Acetoin + NADH + H+ (R10505, EC 1.1.1.-). Catalysed by meso-butanediol dehydrogenase / (S,S)-butanediol dehydrogenase / diacetyl reductase: ECNIH4_16770.
UDP-glucose <=> D-Glucose 1-phosphate. UTP + D-Glucose 1-phosphate <=> Diphosphate + UDP-glucose (R00289, EC 2.7.7.9). Catalysed by UTP--glucose-1-phosphate uridylyltransferase: ECNIH4_08020, ECNIH4_10140.
D-Fructose <=> D-Fructose 6-phosphate. ATP + D-Fructose <=> ADP + D-Fructose 6-phosphate (R00760, EC 2.7.1.4). Catalysed by fructokinase: ECNIH4_11465, ECNIH4_17800.
Sucrose <=> D-Fructose. Sucrose + H2O <=> D-Fructose + D-Glucose (R00801, EC 3.2.1.20, 3.2.1.26). Catalysed by alpha-glucosidase: ECNIH4_15545, ECNIH4_17765; beta-fructofuranosidase: ECNIH4_07805, ECNIH4_11480.
UDP-glucose <=> alpha,alpha'-Trehalose 6-phosphate. UDP-glucose + alpha-D-Glucose 6-phosphate <=> UDP + alpha,alpha'-Trehalose 6-phosphate (R02737, EC 2.4.1.15). Catalysed by trehalose 6-phosphate synthase: ECNIH4_08985.
alpha,alpha'-Trehalose 6-phosphate <=> alpha,alpha-Trehalose. alpha,alpha'-Trehalose 6-phosphate + H2O <=> alpha,alpha-Trehalose + Orthophosphate (R02778, EC 3.1.3.12). Catalysed by trehalose 6-phosphate phosphatase: ECNIH4_08980.
Enzyme N6-(dihydrolipoyl)lysine + NAD+ <=> Enzyme N6-(lipoyl)lysine + NADH + H+ (R07618, EC 1.8.1.4). Catalysed by dihydrolipoyl dehydrogenase: ECNIH4_19005.
Sinigrin-6-phosphate + H2O <=> Allyl isothiocyanate + Sulfate + D-Glucose 6-phosphate (R13792, EC 3.2.1.86). Catalysed by 6-phospho-beta-glucosidase: ECNIH4_00470, ECNIH4_04425, ECNIH4_05145, ECNIH4_06470, ECNIH4_15570.

## Other genes on the map
glpE (ECNIH4_01795): thiosulfate sulfurtransferase [K02439; EC 2.8.1.1]
ECNIH4_14120: phosphate acyltransferase [K03621; EC 2.3.1.274]
ECNIH4_03130: hypothetical protein [K24843]

## Modules complete in this genome
Valine/isoleucine biosynthesis, pyruvate => valine / 2-oxobutanoate => isoleucine (M00019)
Cysteine biosynthesis, serine => cysteine (M00021)
Shikimate pathway, phosphoenolpyruvate + erythrose-4P => chorismate (M00022)
Tryptophan biosynthesis, chorismate => tryptophan (M00023)
Phenylalanine biosynthesis, chorismate => phenylpyruvate => phenylalanine (M00024)
Riboflavin biosynthesis, plants and bacteria, GTP => riboflavin/FMN/FAD (M00125)
C10-C20 isoprenoid biosynthesis, bacteria (M00364)
Histidine biosynthesis, PRPP => histidine (M00026)
Glyoxylate cycle (M00012)
Menaquinone biosynthesis, chorismate (+ polyprenyl-PP) => menaquinol (M00116)
Ubiquinone biosynthesis, prokaryotes, chorismate (+ polyprenyl-PP) => ubiquinol (M00117)
Pantothenate biosynthesis, valine/L-aspartate => pantothenate (M00119)
Threonine biosynthesis, aspartate => homoserine => threonine (M00018)
Heme biosynthesis, plants and bacteria, glutamate => heme (M00121)
C5 isoprenoid biosynthesis, non-mevalonate pathway (M00096)
Trehalose biosynthesis, D-glucose-1P => trehalose (M00565)
Leucine biosynthesis, 2-oxoisovalerate => 2-oxoisocaproate (M00432)
Siroheme biosynthesis, glutamyl-tRNA => siroheme (M00846)
dTDP-L-Rha biosynthesis, Glc-1P => dTDP-L-Rha (M00793)
Aerobactin biosynthesis, lysine => aerobactin (M00918)
Ubiquinone biosynthesis, O2-independent, prokaryotes, chorismate (+ polyprenyl-PP) => ubiquinol (M00989)
